One subsystem of 2702.459 (emmamglass/bacterialvaginosis_interactions), a genome-scale metabolic model of Gardnerella vaginalis: 66 reactions.
The model file names no subsystems; reactions are grouped by the subsystem or pathway that their identifiers have in BiGG, VMH, KEGG or MetaCyc, so a group may be only a fragment of its pathway.

1. Chloride/Proton Antiport
   2 Cl- [extracellular] + H+ [extracellular] <-> H+ [cytosol] + 2 Cl- [cytosol]

2. Acyl-[acyl-carrier-protein] transporter, mitochondrial
   Acetyl-ACP [extracellular] <-> Acetyl-ACP [cytosol]

3. JM_Cre_733
   Oxaloacetate [extracellular] + Citrate [extracellular] + H+ [extracellular] <-> Citrate [cytosol] + Oxaloacetate [cytosol] + H+ [cytosol]

4. Dicarboxylate/tricarboxylate carrier (oaa:cit)
   Oxaloacetate [extracellular] + Citrate [extracellular] <-> Oxaloacetate [cytosol] + Citrate [cytosol]

5. citrate transport in via Co complex
   H+ [extracellular] + Citrate [extracellular] + Co2+ [extracellular] <-> H+ [cytosol] + Citrate [cytosol] + Co2+ [cytosol]

6. Co(III) Reductase: S. oneidensis
   methymenaquinol 7 [extracellular] + 2 Co3+ [extracellular] <-> 2 H+ [cytosol] + 2 Co2+ [cytosol] + methylmenaquinone 7 [cytosol]

7. Sulfite Reductase (methylmenaquinone)
   Sulfite [extracellular] + 3 methymenaquinol 7 [extracellular] <-> 3 methylmenaquinone 7 [cytosol] + 3 H2O [cytosol] + H2S [cytosol]

8. Tetrathionate Reductase
   Tetrathionate [extracellular] + methymenaquinol 7 [extracellular] <-> 2 H2S2O3 [cytosol] + methylmenaquinone 7 [cytosol]

9. Fe (III) Reductase (methylmenaquinone 7: 2H per 2 e-)
   2 fe3 [extracellular] + methymenaquinol 7 [extracellular] <-> 2 H+ [cytosol] + 2 Fe2+ [cytosol] + methylmenaquinone 7 [cytosol]

10. sulfate transport via sodium symport
   Sulfate [extracellular] + 2 Na+ [extracellular] <-> Sulfate [cytosol] + 2 Na+ [cytosol]

11. Quinolinate reversible mitochondrial transport
   Quinolinate [extracellular] <-> Quinolinate [cytosol]

12. Mg2+-Importing Atpase, EC 3.6.3.2, 7.2.2.m
   Mg [extracellular] + H2O [extracellular] + ATP [cytosol] -> ADP [cytosol] + Phosphate [cytosol] + H+ [cytosol] + Mg [cytosol]

13. hydroxymethyldihydropterin transport
   6-hydroxymethyl dihydropterin [extracellular] <-> 6-hydroxymethyl dihydropterin [cytosol]

14. calcium efflux  via ABC system, EC 3.6.3.-, 3.6.3.8, 7.2.2.h
   H2O [extracellular] + ATP [cytosol] + Ca2+ [extracellular] <-> ADP [cytosol] + Phosphate [cytosol] + Ca2+ [cytosol] + H+ [cytosol]

15. ATP phosphohydrolase (disaccharide-importing), EC 3.6.3.18
   Cellotetraose [extracellular] + H2O [extracellular] + ATP [cytosol] -> Cellotetraose [cytosol] + ADP [cytosol] + Phosphate [cytosol] + H+ [cytosol]

16. Dihydropteroate mitochondrial transport via diffusion
   Dihydropteroate [extracellular] <-> Dihydropteroate [cytosol]

17. Trans-Rxnbwi-115486.Ce.Maizeexp.D-Ala-D-Ala_D-Ala-D-Ala
   Ala-Ala [extracellular] <-> Ala-Ala [cytosol]

18. -
   Canavanine [extracellular] <-> Canavanine [cytosol]

19. 3-methyl-2-oxobutanoate transport, diffusion, mitochondrial
   3-Methyl-2-oxobutanoate [extracellular] <-> 3-Methyl-2-oxobutanoate [cytosol]

20. Fructoselysine transport via proton symport (periplasm)
   fructoselysine [extracellular] + H+ [extracellular] <-> fructoselysine [cytosol] + H+ [cytosol]

21. TRANS-RXN0-479.cp
   Selenite [extracellular] + H2O [extracellular] + ATP [cytosol] <-> ADP [cytosol] + Phosphate [cytosol] + H+ [cytosol] + Selenite [cytosol]

22. fatty acid peroxisomal transport via ABC system
   Tetradecenoyl-CoA [extracellular] + H2O [extracellular] + ATP [cytosol] <-> ADP [cytosol] + Phosphate [cytosol] + H+ [cytosol] + Tetradecenoyl-CoA [cytosol]

23. Dipeptide transport (ala-his)
   L-ala-L-his [extracellular] <-> L-ala-L-his [cytosol]

24. panthetheine 4'-phosphate reversible mitochondrial transport
   Phosphopantetheine [extracellular] <-> Phosphopantetheine [cytosol]

25. fatty acid peroxisomal transport
   tetracosanoate [extracellular] <-> tetracosanoate [cytosol]

26. all-trans-Octaprenyl diphosphate
   Farnesylfarnesylgeraniol [extracellular] <-> Farnesylfarnesylgeraniol [cytosol]

27. TRANS-RXN0-480.cp
   Selenocysteine [extracellular] <-> Selenocysteine [cytosol]

28. UDP-N-acetyl-D-glucosamine transport via diffusion (extracellular to periplasm)
   UDP-N-acetylglucosamine [extracellular] <-> UDP-N-acetylglucosamine [cytosol]

29. Dipeptide transport (met-ala)
   L-met-L-ala [extracellular] <-> L-met-L-ala [cytosol]

30. Intracellular_FADH2_transport
   FADH2 [extracellular] <-> FADH2 [cytosol]

31. sphinganine 1-phosphate endoplasmic reticular transport
   Sphinganine 1-phosphate [extracellular] <-> Sphinganine 1-phosphate [cytosol]

32. Trans-Rxnbwi-115401.Cm.Maizeexp.So3_So3
   Sulfite [extracellular] <-> Sulfite [cytosol]

33. Acyl-[acyl-carrier-protein] transporter, mitochondrial
   hexadecanoyl-acp [extracellular] <-> hexadecanoyl-acp [cytosol]

34. -
   Malonyl-CoA [extracellular] <-> Malonyl-CoA [cytosol]

35. Farnesyl Pyrophosphate Transport
   Farnesyldiphosphate [extracellular] <-> Farnesyldiphosphate [cytosol]

36. Mitochondrial thiamine pyrophosphate carrier 1
   TPP [extracellular] <-> TPP [cytosol]

37. Dipeptide transport (ala-leu)
   L-ala-L-leu [extracellular] <-> L-ala-L-leu [cytosol]

38. 5,10-Methylenetetrahydrofolate transport, diffusion, mitochondrial
   5-10-Methylenetetrahydrofolate [extracellular] <-> 5-10-Methylenetetrahydrofolate [cytosol]

39. Transport of dethiobiotin, mitochondrial
   Dethiobiotin [extracellular] <-> Dethiobiotin [cytosol]

40. D-alanyl-D-alanine (DalaDala) transport via ABC system (periplasm), EC 3.6.3.23
   Ala-Ala [extracellular] + H2O [extracellular] + ATP [cytosol] -> ADP [cytosol] + Phosphate [cytosol] + H+ [cytosol] + Ala-Ala [cytosol]

41. Dipeptide transport (ala-gln)
   L-ala-L-gln [extracellular] <-> L-ala-L-gln [cytosol]

42. squalene endoplamic reticular transport
   Supraene [extracellular] <-> Supraene [cytosol]

43. LalaDgluMdapDala (pentapeptide) transport via diffusion (extracellular to periplasm)
   L-alanine-D-glutamate-meso-2,6-diaminoheptanedioate-D-alanine [extracellular] <-> L-alanine-D-glutamate-meso-2,6-diaminoheptanedioate-D-alanine [cytosol]

44. 3-Methyl-2-oxopentanoate transport, diffusion, mitochondrial
   3MOP [extracellular] <-> 3MOP [cytosol]

45. manganese transport in via proton symport, EC 2.A.55.-.-
   Mn2+ [extracellular] + H+ [extracellular] <-> Mn2+ [cytosol] + H+ [cytosol]

46. L-Prolinylglycine transport via diffusion (extracellular to periplasm)
   L-Prolinylglycine [extracellular] <-> L-Prolinylglycine [cytosol]

47. catechol transport via diffusion (extracellular to periplasm)
   Catechol [extracellular] <-> Catechol [cytosol]

48. 3-Oxalomalate transport via proton symport
   3-Oxalomalate [extracellular] + 3 H+ [extracellular] <-> 3 H+ [cytosol] + 3-Oxalomalate [cytosol]

49. Cotransport of L-histidine and H+
   2 H+ [extracellular] + 2 L-Histidine [extracellular] <-> 2 H+ [cytosol] + 2 L-Histidine [cytosol]

50. sodium independent glutamine/arginine exchange
   L-Arginine [extracellular] + L-Glutamine [extracellular] <-> L-Arginine [cytosol] + L-Glutamine [cytosol]

51. Trans-Rxnbwi-115637.Ce.Maizeexp.Tyr_Tyr, EC 2.A.3.1.-
   L-Tyrosine [extracellular] + H+ [extracellular] <-> H+ [cytosol] + L-Tyrosine [cytosol]

52. Cotransport of L-alanine and H+
   2 L-Alanine [extracellular] + 2 H+ [extracellular] <-> 2 L-Alanine [cytosol] + 2 H+ [cytosol]

53. Cotransport of L-methionine and H+
   2 L-Methionine [extracellular] + 2 H+ [extracellular] <-> 2 L-Methionine [cytosol] + 2 H+ [cytosol]

54. L-Lysine Transport Out Via Proton Antiport Reversible
   L-Lysine [extracellular] + H+ [extracellular] <-> L-Lysine [cytosol] + H+ [cytosol]

55. -
   L-Glutamate [extracellular] + L-Proline [extracellular] <-> L-Glutamate [cytosol] + L-Proline [cytosol]

56. aspartate-glutamate peroxisomal shuttle
   L-Glutamate [extracellular] + L-Aspartate [extracellular] <-> L-Glutamate [cytosol] + L-Aspartate [cytosol]

57. Trans-Rxnbwi-115637.Ce.Maizeexp.Asn_Asn
   H+ [extracellular] + L-Asparagine [extracellular] <-> H+ [cytosol] + L-Asparagine [cytosol]

58. Trans-Rxnbwi-115637.Ce.Maizeexp.Trp_Trp, EC 2.A.3.1.-
   L-Tryptophan [extracellular] + H+ [extracellular] <-> L-Tryptophan [cytosol] + H+ [cytosol]

59. Cotransport of L-cysteine and H+
   2 H+ [extracellular] + 2 L-Cysteine [extracellular] <-> 2 H+ [cytosol] + 2 L-Cysteine [cytosol]

60. Trans-Rxnbwi-115637.Ce.Maizeexp.Ile_Ile
   H+ [extracellular] + L-Isoleucine [extracellular] <-> H+ [cytosol] + L-Isoleucine [cytosol]

61. Trans-Rxnbwi-115637.Ce.Maizeexp.Thr_Thr
   H+ [extracellular] + L-Threonine [extracellular] <-> H+ [cytosol] + L-Threonine [cytosol]

62. Cotransport of L-leucine and H+
   2 H+ [extracellular] + 2 L-Leucine [extracellular] <-> 2 H+ [cytosol] + 2 L-Leucine [cytosol]

63. Cotransport of L-serine and H+
   2 L-Serine [extracellular] + 2 H+ [extracellular] <-> 2 L-Serine [cytosol] + 2 H+ [cytosol]

64. Cotransport of L-glycine and H+
   2 Glycine [extracellular] + 2 H+ [extracellular] <-> 2 Glycine [cytosol] + 2 H+ [cytosol]

65. Cotransport of L-phenylalanine and H+
   2 L-Phenylalanine [extracellular] + 2 H+ [extracellular] <-> 2 L-Phenylalanine [cytosol] + 2 H+ [cytosol]

66. Trans-Rxnbwi-115637.Ce.Maizeexp.Val_Val
   H+ [extracellular] + L-Valine [extracellular] <-> H+ [cytosol] + L-Valine [cytosol]

Subsystem: Transport